Cardiolipin Biosynthesis CL(13:0/18:2(9Z,11Z)/a-21:0/22:0) (SMP0622747)

Organism: Rattus norvegicus
Category: Metabolite Pathway / Metabolic
Propagated by homology from SMP0195664

Summary
Cardiolipin (CL) is an important component of the inner mitochondrial membrane where it constitutes about 20% of the total lipid composition. It is essential for the optimal function of numerous enzymes that are involved in mitochondrial energy metabolism (Wikipedia). Cardiolipin biosynthesis occurs mainly in the mitochondria, but there also exists an alternative synthesis route for CDP-diacylglycerol that takes place in the endoplasmic reticulum. This second route may supplement this pathway. All membrane-localized enzymes are coloured dark green in the image. First, dihydroxyacetone phosphate (or glycerone phosphate) from glycolysis is used by the cytosolic enzyme glycerol-3-phosphate dehydrogenase [NAD(+)] to synthesize sn-glycerol 3-phosphate. Second, the mitochondrial outer membrane enzyme glycerol-3-phosphate acyltransferase esterifies an acyl-group to the sn-1 position of sn-glycerol 3-phosphate to form 1-acyl-sn-glycerol 3-phosphate (lysophosphatidic acid or LPA). Third, the enzyme 1-acyl-sn-glycerol-3-phosphate acyltransferase converts LPA into phosphatidic acid (PA or 1,2-diacyl-sn-glycerol 3-phosphate) by esterifying an acyl-group to the sn-2 position of the glycerol backbone. PA is then transferred to the inner mitochondrial membrane to continue cardiolipin synthesis. Fourth, magnesium-dependent phosphatidate cytidylyltransferase catalyzes the conversion of PA into CDP-diacylglycerol. Fifth, CDP-diacylglycerol--glycerol-3-phosphate 3-phosphatidyltransferase synthesizes phosphatidylglycerophosphate (PGP). Sixth, phosphatidylglycerophosphatase and protein-tyrosine phosphatase dephosphorylates PGP to form phosphatidylglycerol (PG). Last, cardiolipin synthase catalyzes the synthesis of cardiolipin by transferring a phosphatidyl group from a second CDP-diacylglycerol to PG. It requires a divalent metal cation cofactor.

References
PMID 15057822, PMID 22673903, PMID 15489334, PMID 15632090